One subsystem of CC (cumbof/muODE), a genome-scale metabolic model of an organism or community that the file does not name: 5 reactions and 4 genes.

1. murein D,D-carboxypeptidase (murein5p5p) (periplasm), EC 3.4.16.4
   H2O + two linked disacharide pentapeptide murein units (uncrosslinked, middle of chain) <-> D-Alanine + two linked disacharide pentapeptide and tetrapeptide murein units (uncrosslinked, middle of chain)  (cytosol)
   Genes: CP102277_1_1216 or CP102277_1_2173 or CP102277_1_869 or CP102277_1_870

2. murein D,D-carboxypeptidase (murein5px4p) (periplasm), EC 3.4.16.4
   D-Alanine + two disacharide linked murein units, tetrapeptide corsslinked tetrapeptide (A2pm->D-ala) (middle of chain) -> H2O + two disacharide linked murein units, pentapeptide crosslinked tetrapeptide (A2pm->D-ala) (middle of chain)  (cytosol)
   Genes: CP102277_1_1216 or CP102277_1_2173 or CP102277_1_869 or CP102277_1_870

3. murein D,D-carboxypeptidase (murein5px4px4p) (periplasm), EC 3.4.16.4
   D-Alanine + three disacharide linked murein units (tetrapeptide crosslinked tetrapeptide (A2pm->D-ala) & tetrapeptide corsslinked tetrapeptide (A2pm->D-ala)) (middle of chain) -> H2O + three disacharide linked murein units (pentapeptide crosslinked tetrapeptide (A2pm->D-ala) tetrapeptide corsslinked tetrapeptide (A2pm->D-ala)) (middle of chain)  (cytosol)
   Genes: CP102277_1_1216 or CP102277_1_2173 or CP102277_1_869 or CP102277_1_870

4. murein D,D-carboxypeptidase (murein5p4p) (periplasm), EC 3.4.16.4
   H2O + two linked disacharide pentapeptide and tetrapeptide murein units (uncrosslinked, middle of chain) <-> D-Alanine + two linked disacharide tetrapeptide murein units (uncrosslinked, middle of chain)  (cytosol)
   Genes: CP102277_1_1216 or CP102277_1_2173 or CP102277_1_869 or CP102277_1_870

5. murein D,D-carboxypeptidase (murein5p3p) (periplasm), EC 3.4.16.4
   H2O + two linked disacharide pentapeptide and tripeptide murein units (uncrosslinked, middle of chain) <-> D-Alanine + two linked disacharide tetrapeptide and tripeptide murein units (uncrosslinked, middle of chain)  (cytosol)
   Genes: CP102277_1_1216 or CP102277_1_2173 or CP102277_1_869 or CP102277_1_870

Genes: CP102277_1_1216, CP102277_1_2173, CP102277_1_869, CP102277_1_870

Subsystem: peptidoglycan maturation (meso-diaminopimelate containing)